phytyl diphosphate biosynthesis in Intrasporangium chromatireducens Q5-1
Subsystem of 584657.9 (emmamglass/ProbioticsAndWomensHealth), a genome-scale metabolic model of Intrasporangium chromatireducens Q5-1. It holds 3 reactions and 1 gene.
The model file names no subsystems; reactions are grouped by the subsystem or pathway that their identifiers have in BiGG, VMH, KEGG or MetaCyc, so a group may be only a fragment of its pathway.
Gene identifiers with a prefix, such as meta:Y590_24640, appear to be sequence matches in KEGG and can belong to other species.

- NADPH + H+ + Geranylgeranyl diphosphate ⇌ Dihydrogeranylgeranyl diphosphate + NADP in the cytosol. RXN-7658 (EC 1.3.1.-), encoded by meta:Y590_24640.
- NADPH + H+ + Dihydrogeranylgeranyl diphosphate ⇌ NADP + Tetrahydrogeranylgeranyl diphosphate in the cytosol. RXN-7659 (EC 1.3.1.-), encoded by meta:Y590_24640.
- Tetrahydrogeranylgeranyl diphosphate + NADPH + H+ ⇌ Phytyl diphosphate + NADP in the cytosol. RXN-7660 (EC 1.3.1.-), encoded by meta:Y590_24640.